One subsystem of SRR9275525.asm1 (Gibbons-Lab/2021_microbiome_course_data), a genome-scale metabolic model of an organism or community that the file does not name: 5 reactions and 3 genes.
The model file names no subsystems; reactions are grouped by the subsystem or pathway that their identifiers have in BiGG, VMH, KEGG or MetaCyc, so a group may be only a fragment of its pathway.

- Folate + H+ + NADH => 7,8-Dihydrofolate + NAD+ in the cytosol. Dihydrofolate:NAD+ oxidoreductase (EC 1.5.1.3), encoded by k141_7_3. KEGG R02235; MetaNetX MNXR97399.
- Dihydroneopterin => 2 Amino 4 hydroxy 6 hydroxymethyl 7 8 dihydropteridine + Glycolaldehyde in the cytosol. Dihydroneopterin aldolase, encoded by k141_17_281. MetaNetX MNXR138235.
- 2 Amino 4 hydroxy 6 hydroxymethyl 7 8 dihydropteridine + 4-Aminobenzoate => Dihydropteroate + H2O in the cytosol. Dihydropteroate synthase, encoded by k141_17_282. MetaNetX MNXR142732.
- Folate + 2 H+ + 2 NADH => 2 NAD+ + 5,6,7,8-Tetrahydrofolate in the cytosol. 5,6,7,8-Tetrahydrofolate:NAD+ oxidoreductase (EC 1.5.1.3), encoded by k141_7_3. KEGG R00937; MetaNetX MNXR104809.
- Folate + 2 H+ + 2 NADPH => 2 NADP+ + 5,6,7,8-Tetrahydrofolate in the cytosol. 5,6,7,8-Tetrahydrofolate:NADP+ oxidoreductase (EC 1.5.1.3), encoded by k141_7_3. KEGG R00940; MetaNetX MNXR104810.

Subsystem: Folate biosynthesis